Tetrahydrobiopterin metabolism in Campylobacter coli BIGS0003
Subsystem of AGORA2 Campylobacter coli BIGS0003, a genome-scale metabolic model of Campylobacter coli BIGS0003, version 2.01. It holds 3 reactions and 3 genes.

reaction | equation | compartment | EC | gene rule | PMID
6, 7-Dihydropteridine Reductase | 6,7-dihydrobiopterin + H+ + NADH -> NAD+ + 5,6,7,8-tetrahydrobiopterin | cytosol | 1.5.1.34 | IC04_RS0104235 or IC04_RS0104230 | -
GTP Cyclohydrolase I | GTP + H2O -> 7,8-dihydroneopterin 3-triphosphate(4-) + Formate + H+ | cytosol | 3.5.4.16 | 1247729.4.316_1.peg | -
NADPH:6, 7-Dihydropteridine Oxidoreductase Ec:1.5.1.34 | 6,7-dihydrobiopterin + H+ + NADPH -> NADP+ + 5,6,7,8-tetrahydrobiopterin | cytosol | - | IC04_RS0104235 or IC04_RS0104230 | -